fatty acid beta-oxidation II (peroxisome) in Veillonella rogosae JCM 15642
Subsystem of 1298595.6 (emmamglass/ProbioticsAndWomensHealth), a genome-scale metabolic model of Veillonella rogosae JCM 15642. It holds 3 reactions and 2 genes.
The model file names no subsystems; reactions are grouped by the subsystem or pathway that their identifiers have in BiGG, VMH, KEGG or MetaCyc, so a group may be only a fragment of its pathway.
Identifiers like ctc:CTC_01387 are KEGG genes, often of other species, which seem to stand in for this genome's matching genes.

1. Acyl-Coa Oxidase, EC 1.3.3.6
   O2 + Hexanoyl-CoA -> H2O2 + (2E)-Hexenoyl-CoA  (cytosol)
   Genes: ctc:CTC_01387 or dalk:DSCA_58830

2. Acyl-Coa Oxidase, EC 1.3.3.6
   Myristoyl-CoA + O2 -> (2E)-Tetradecenoyl-CoA + H2O2  (cytosol)
   Genes: dalk:DSCA_58830

3. Acyl-Coa Oxidase, EC 1.3.3.6
   O2 + Palmitoyl-CoA -> (2E)-Hexadecenoyl-CoA + H2O2  (cytosol)
   Genes: dalk:DSCA_58830

Genes: ctc:CTC_01387, dalk:DSCA_58830